One subsystem of iCN718 strain model 470.2928, a genome-scale metabolic model of Acinetobacter baumannii strain 470.2928: 14 reactions and 15 genes.

- 2-Oxoglutarate + L-Leucine <=> 4-Methyl-2-oxopentanoate + L-Glutamate in the cytosol. Leucine transaminase (EC 2.6.1.42, 2.6.1.6, 2.6.1.67), encoded by ABAYE0577.
- 2-Oxoglutarate + L-Isoleucine <=> (S)-3-Methyl-2-oxopentanoate + L-Glutamate in the cytosol. Isoleucine transaminase (EC 2.6.1.42), encoded by ABAYE0577.
- (S)-2-Acetolactate + H+ + NADPH => (R)-2,3-Dihydroxy-3-methylbutanoate + NADP+ in the cytosol. Ketol-acid reductoisomerase (2,3-dihydroxy-3-methylbutanoate) (EC 1.1.1.383, 1.1.1.86), encoded by ABAYE3238.
- (R)-2,3-Dihydroxy-3-methylbutanoate => 3-Methyl-2-oxobutanoate + H2O in the cytosol. Dihydroxy-acid dehydratase (2,3-dihydroxy-3-methylbutanoate) (EC 4.2.1.9), encoded by ABAYE0023 or ABAYE1724 or ABAYE1781.
- 3-Methyl-2-oxobutanoate + Acetyl-CoA + H2O <=> 3-Carboxy-3-hydroxy-4-methylpentanoate + CoA + H+ in the cytosol. 2-isopropylmalate synthase (EC 2.3.3.13), encoded by ABAYE3292.
- 3-Carboxy-3-hydroxy-4-methylpentanoate <=> 3-Carboxy-2-hydroxy-4-methylpentanoate + H2O in the cytosol. IP3DH, encoded by ABAYE3359 and ABAYE3360.
- 3-Carboxy-2-hydroxy-4-methylpentanoate + NAD+ => 3-Carboxy-4-methyl-2-oxopentanoate + H+ + NADH in the cytosol. 3-isopropylmalate dehydrogenase (EC 1.1.1.85), encoded by ABAYE3357.
- 3-Carboxy-4-methyl-2-oxopentanoate + H+ => 4-Methyl-2-oxopentanoate + CO2 in the cytosol. 2-Oxo-4-methyl-3-carboxypentanoate decarboxylation (EC 1.1.1.85), no gene assigned.
- 2-Oxobutanoate + H+ + Pyruvate => (S)-2-Aceto-2-hydroxybutanoate + CO2 in the cytosol. 2-aceto-2-hydroxybutanoate synthase (EC 2.2.1.6), encoded by ABAYE2836 or (ABAYE3239 and ABAYE3240).
- (S)-2-Aceto-2-hydroxybutanoate + H+ + NADPH => (R)-2,3-Dihydroxy-3-methylpentanoate + NADP+ in the cytosol. Ketol-acid reductoisomerase (2-Acetolactate) (EC 1.1.1.86), encoded by ABAYE3238.
- (R)-2,3-Dihydroxy-3-methylpentanoate => (S)-3-Methyl-2-oxopentanoate + H2O in the cytosol. Dihydroxy-acid dehydratase (2,3-dihydroxy-3-methylpentanoate) (EC 4.2.1.9), encoded by ABAYE0023 or ABAYE1724 or ABAYE1781.
- ATP C10H12N5O13P3 + L-Leucine + TRNA(Leu) => AMP C10H12N5O7P + L-Leucyl-tRNA(Leu) + Diphosphate in the cytosol. Leucyl-tRNA synthetase (EC 6.1.1.4), encoded by ABAYE3244.
- ATP C10H12N5O13P3 + TRNA(Val) + L-Valine => AMP C10H12N5O7P + Diphosphate + L-Valyl-tRNA(Val) in the cytosol. Valyl-tRNA synthetase (EC 6.1.1.9), encoded by ABAYE0740.
- ATP C10H12N5O13P3 + L-Isoleucine + TRNA(Ile) => AMP C10H12N5O7P + L-Isoleucyl-tRNA(Ile) + Diphosphate in the cytosol. Isoleucyl-tRNA synthetase (EC 6.1.1.5), encoded by ABAYE3852.

Genes: ABAYE3292, ABAYE0577, ABAYE3238, ABAYE0023, ABAYE1724, ABAYE1781, ABAYE2836, ABAYE3239, ABAYE3240, ABAYE3357, ABAYE3244, ABAYE0740, ABAYE3852, ABAYE3359, ABAYE3360

Subsystem: Valine, leucine and isoleucine biosynthesis